ethanol degradation III in an organism or community that the file does not name
Subsystem of filtered-Reactions.tbl (DriesClose/Validation-PaRMMoSaHN), a genome-scale metabolic model of an organism or community that the file does not name. It holds 27 reactions and 1 gene.

reaction | equation | compartment | EC | gene rule | PMID
rxn00196_c0: 2,5-dioxopentanoate:NADP+ 5-oxidoreductase | H2O + NADP + 2,5-Dioxopentanoate <=> 2 H+ + 2-Oxoglutarate + NADPH | cytosol | 1.2.1.3, 1.1.1.70 | MAHDIM_12250 | -
rxn00506_c0: Acetaldehyde:NAD+ oxidoreductase | H2O + NAD + Acetaldehyde => 2 H+ + NADH + Acetate | cytosol | 1.2.1.3, 1.1.1.70 | MAHDIM_12250 | -
rxn00175_c0: Acetate:CoA ligase (AMP-forming) | ATP + CoA + Acetate => PPi + H+ + AMP + Acetyl-CoA | cytosol | 6.2.1.1 | - | -
rxn00226_c0: ATP:acetate adenylyltransferase | ATP + Acetate => PPi + Acetyl adenylate | cytosol | 6.2.1.1 | - | -
rxn00176_c0: acetyl adenylate:CoA acetyltransferase | CoA + Acetyl adenylate => H+ + AMP + Acetyl-CoA | cytosol | 6.2.1.1 | - | -
rxn00653_c0: 3-aminopropanal:NAD+ oxidoreductase | 2 H+ + NADH + beta-Alanine <=> H2O + NAD + 3-Aminopropanal | cytosol | 1.2.1.3, 1.1.1.70 | MAHDIM_12250 | -
rxn01286_c0: D-Glyceraldehyde:NAD+ oxidoreductase | H2O + NAD + D-Glyceraldehyde => 2 H+ + NADH + Glycerate | cytosol | 1.2.1.3, 1.1.1.70 | MAHDIM_12250 | -
rxn01459_c0: 4-Aminobutyraldehyde:NAD+ oxidoreductase | H2O + NADP + 4-Aminobutanal => 2 H+ + NADPH + GABA | cytosol | 1.2.1.3, 1.1.1.70 | MAHDIM_12250 | -
rxn01851_c0: 4-aminobutanal:NAD+ 1-oxidoreductase | H2O + NAD + 4-Aminobutanal => 2 H+ + NADH + GABA | cytosol | 1.2.1.3, 1.1.1.70 | MAHDIM_12250 | -
rxn01937_c0: Indole-3-acetaldehyde:NAD+ oxidoreductase | H2O + NAD + Indoleacetaldehyde <=> 2 H+ + NADH + Indoleacetate | cytosol | 1.2.1.3, 1.1.1.70 | MAHDIM_12250 | -
rxn02106_c0: 2-Propyn-1-al:NAD+ oxidoreductase | H2O + NAD + 2-Propyn-1-al <=> 2 H+ + NADH + Propynoate | cytosol | 1.2.1.3, 1.1.1.70 | MAHDIM_12250 | -
rxn02122_c0: D-Glucuronolactone:NAD+ oxidoreductase | 2 H2O + NAD + Glucurone => 3 H+ + NADH + D-Glucarate | cytosol | 1.2.1.3, 1.1.1.70 | MAHDIM_12250 | -
rxn02350_c0: 4-Trimethylammoniobutanal:NAD+ 1-oxidoreductase | H2O + NAD + 4-Trimethylammoniobutanal <=> 2 H+ + NADH + gamma-butyrobetaine | cytosol | 1.2.1.3, 1.1.1.70 | MAHDIM_12250 | -
rxn02364_c0: 3,4-Dihydroxyphenylacetaldehyde:NAD+ oxidoreductase | H2O + NAD + Protocatechuatealdehyde <=> 2 H+ + NADH + Homoprotocatechuate | cytosol | 1.2.1.3, 1.1.1.70 | MAHDIM_12250 | -
rxn02729_c0: (S)-Methylmalonate semialdehyde:NAD+ oxidoreductase | H2O + NAD + 3-Oxo-2-methylpropanoate <=> 2 H+ + NADH + Methylmalonate | cytosol | 1.2.1.3, 1.1.1.70 | MAHDIM_12250 | -
rxn02853_c0: Imidazole acetaldehyde:NAD+ oxidoreductase | H2O + NAD + Imidazole acetaldehyde <=> 2 H+ + NADH + 4-Imidazoleacetate | cytosol | 1.2.1.3, 1.1.1.70 | MAHDIM_12250 | -
rxn03106_c0: 3alpha,7alpha-Dihydroxy-5beta-cholestan-26-al:NAD+ oxidoreductase | H2O + NAD + 3alpha,7alpha-Dihydroxy-5beta-cholestan-26-al <=> 2 H+ + NADH + 3alpha,7alpha-Dihydroxy-5beta-cholestanate | cytosol | 1.2.1.3, 1.1.1.70 | MAHDIM_12250 | -
rxn03335_c0: 3,4-Dihydroxymandelaldehyde:NAD+ oxidoreductase | H2O + NAD + 3,4-Dihydroxymandelaldehyde <=> 2 H+ + NADH + Dihydroxymandelic acid | cytosol | 1.2.1.3, 1.1.1.70 | MAHDIM_12250 | -
rxn03343_c0: 3-Methoxy-4-hydroxyphenylglycolaldehyde:NAD+ oxidoreductase | H2O + NAD + 3-Methoxy-4-hydroxyphenylglycolaldehyde <=> 2 H+ + NADH + Vanillylmandelic acid | cytosol | 1.2.1.3, 1.1.1.70 | MAHDIM_12250 | -
rxn03354_c0: 5-Hydroxyindoleacetaldehyde:NAD+ oxidoreductase | H2O + NAD + 5-Hydroxyindoleacetaldehyde <=> 2 H+ + NADH + 5-Hydroxyindoleacetate | cytosol | 1.2.1.3, 1.1.1.70 | MAHDIM_12250 | -
rxn03423_c0: N4-Acetylaminobutanal:NAD+ oxidoreductase | H2O + NAD + N4-Acetylaminobutanal <=> 2 H+ + NADH + 4-Acetamidobutanoate | cytosol | 1.2.1.3, 1.1.1.70 | MAHDIM_12250 | -
rxn03598_c0: Chloroacetaldehyde:NAD+ oxidoreductase | H2O + NAD + 2-Chloroethanal <=> 2 H+ + NADH + Chloroacetic acid | cytosol | 1.2.1.3, 1.1.1.70 | MAHDIM_12250 | -
rxn04234_c0: Aldehyde:NAD+ oxidoreductase | H2O + NAD + Perillaldehyde <=> 2 H+ + NADH + Perillic acid | cytosol | 1.2.1.3, 1.1.1.70 | MAHDIM_12250 | -
rxn09975_c0: 1-octanal dehydrogenase (NAD+) | H2O + NAD + octanal <=> 2 H+ + NADH + octanoate | cytosol | 1.2.1.3, 1.1.1.70 | MAHDIM_12250 | -
rxn31363_c0: aldehyde dehydrogenase, putative / antiquitin, putative | H2O + NADP + Acetaldehyde => 2 H+ + NADPH + Acetate | cytosol | 1.2.1.3, 1.1.1.70 | MAHDIM_12250 | -
rxn33160_c0: 3-Butyn-1-al:NAD+ oxidoreductase | H2O + NAD + 3-Butyn-1-al <=> 2 H+ + NADH + 3-Butynoate | cytosol | 1.2.1.3, 1.1.1.70 | MAHDIM_12250 | -
rxn38862_c0: ALDEHYDE DEHYDROGENASE | H2O + NAD + 2-Oxopropanal => 2 H+ + Pyruvate + NADH | cytosol | 1.2.1.3, 1.1.1.70 | MAHDIM_12250 | -